Unassigned in an organism or community that the file does not name (part 5 of 11)
Subsystem of Model Exported from COBRA Toolbox (lzh0321/dMORP-different-pH), a genome-scale metabolic model of an organism or community that the file does not name. It holds 1529 reactions and 554 genes.

reaction | equation | compartment | EC | gene rule | PMID
R0196: (S)-3-hydroxybutanoyl-CoA hydro-lyase | Crotonoyl-CoA [cytoplasm] + H2O [cytoplasm] + 0.407705 prot-A0A8B4BUK0 [unknownCompartment3] -> (S)-3-Hydroxybutanoyl-CoA [cytoplasm] | several | - | SAMN02745208_01776 | -
R0673_EXP_2: 3-HYDROXYBUTYRYL-COA-DEHYDROGENASE-RXN | Acetoacetyl-CoA [cytoplasm] + H+ [cytoplasm] + NADPH [cytoplasm] + 0.729549 prot-A0A8B4BV79 [unknownCompartment3] -> (S)-3-Hydroxybutanoyl-CoA [cytoplasm] + NADP [cytoplasm] | several | - | SAMN02745208_01977 | -
R0734_REV: (S)-3-Hydroxybutanoyl-CoA:NADP+ oxidoreductase (reversible) | Acetoacetyl-CoA [cytoplasm] + H+ [cytoplasm] + NADPH [cytoplasm] + 0.142493 prot-A0A8B4BW45 [unknownCompartment3] -> 3-Hydroxybutanoyl-CoA [cytoplasm] + NADP [cytoplasm] | several | - | SAMN02745208_02428 | -
R0734: (S)-3-Hydroxybutanoyl-CoA:NADP+ oxidoreductase | 3-Hydroxybutanoyl-CoA [cytoplasm] + NADP [cytoplasm] + 0.320645 prot-A0A8B4BW45 [unknownCompartment3] -> Acetoacetyl-CoA [cytoplasm] + H+ [cytoplasm] + NADPH [cytoplasm] | several | - | SAMN02745208_02428 | -
R0438: Acetyl-CoA:L-2,3,4,5-tetrahydrodipicolinate N2-acetyltransferase | Acetyl-CoA [cytoplasm] + H2O [cytoplasm] + tetrahydrodipicolinate [cytoplasm] + 0.0225487 prot-A0A8B4BRE0 [unknownCompartment3] -> CoA [cytoplasm] + L-2-Acetamido-6-oxopimelate [cytoplasm] | several | - | SAMN02745208_00434 | -
R0438_REV: Acetyl-CoA:L-2,3,4,5-tetrahydrodipicolinate N2-acetyltransferase (reversible) | CoA [cytoplasm] + L-2-Acetamido-6-oxopimelate [cytoplasm] + 0.0172202 prot-A0A8B4BRE0 [unknownCompartment3] -> Acetyl-CoA [cytoplasm] + H2O [cytoplasm] + tetrahydrodipicolinate [cytoplasm] | several | - | SAMN02745208_00434 | -
R0656: maltose O-acetyltransferase | Acetyl-CoA [cytoplasm] + Maltose [cytoplasm] + 3.76819 prot-A0A8B4BV00 [unknownCompartment3] -> Acetyl-maltose [cytoplasm] + CoA [cytoplasm] | several | - | SAMN02745208_01954 | -
R0668: homoserine O-acetyltransferase | Acetyl-CoA [cytoplasm] + L-Homoserine [cytoplasm] + 0.0802983 prot-A0A8B4BVW6 [unknownCompartment3] -> CoA [cytoplasm] + O-Acetyl-L-homoserine [cytoplasm] | several | - | SAMN02745208_01499 | -
R0668_REV: homoserine O-acetyltransferase (reversible) | CoA [cytoplasm] + O-Acetyl-L-homoserine [cytoplasm] + 0.316013 prot-A0A8B4BVW6 [unknownCompartment3] -> Acetyl-CoA [cytoplasm] + L-Homoserine [cytoplasm] | several | - | SAMN02745208_01499 | -
R0714: carboxybiotin-carboxyl-carrier-protein:acetyl-CoA carboxytransferase | Acetyl-CoA [cytoplasm] + Carboxybiotin-carboxyl-carrier-protein [cytoplasm] + H+ [cytoplasm] + 0.238924 prot-A0A8B4BQA5 [unknownCompartment3] + 0.213325 prot-A0A8B4BT01 [unknownCompartment3] -> Biotin-carboxyl-carrier-protein [cytoplasm] + Malonyl-CoA [cytoplasm] | several | - | SAMN02745208_00149 and SAMN02745208_00150 | -
R0713: biotin carboxylase | ATP [cytoplasm] + Biotin-carboxyl-carrier-protein [cytoplasm] + H2CO3 [cytoplasm] + 11.1714 prot-A0A8B4BWZ9 [unknownCompartment3] -> ADP [cytoplasm] + Carboxybiotin-carboxyl-carrier-protein [cytoplasm] + H+ [cytoplasm] + Phosphate [cytoplasm] | several | - | SAMN02745208_01529 | -
R0789_REV_EXP_1: 3-methylcrotonyl-CoA:acetyl-CoA C-acyltransferase (reversible) | 3-Methylcrotonyl-CoA [cytoplasm] + Acetyl-CoA [cytoplasm] + 8.09722 prot-A0A8B4BX50 [unknownCompartment3] -> 5-Methyl-3-oxo-4-hexenoyl-CoA [cytoplasm] + CoA [cytoplasm] | several | - | SAMN02745208_01581 | -
R0757_REV_EXP_1: 3-hydroxy-5-methylhex-4-enoyl-CoA:NAD+ oxidoreductase (reversible) | 5-Methyl-3-oxo-4-hexenoyl-CoA [cytoplasm] + H+ [cytoplasm] + NADH [cytoplasm] + 0.0173377 prot-A0A8B4BW45 [unknownCompartment3] -> 3-Hydroxy-5-methylhex-4-enoyl-CoA [cytoplasm] + NAD [cytoplasm] | several | - | SAMN02745208_02428 | -
R0757_EXP_1: 3-hydroxy-5-methylhex-4-enoyl-CoA:NAD+ oxidoreductase | 3-Hydroxy-5-methylhex-4-enoyl-CoA [cytoplasm] + NAD [cytoplasm] + 0.000194335 prot-A0A8B4BW45 [unknownCompartment3] -> 5-Methyl-3-oxo-4-hexenoyl-CoA [cytoplasm] + H+ [cytoplasm] + NADH [cytoplasm] | several | - | SAMN02745208_02428 | -
R0757_REV_EXP_2: 3-hydroxy-5-methylhex-4-enoyl-CoA:NAD+ oxidoreductase (reversible) | 5-Methyl-3-oxo-4-hexenoyl-CoA [cytoplasm] + H+ [cytoplasm] + NADH [cytoplasm] + 0.0475272 prot-A0A8B4BV79 [unknownCompartment3] -> 3-Hydroxy-5-methylhex-4-enoyl-CoA [cytoplasm] + NAD [cytoplasm] | several | - | SAMN02745208_01977 | -
R0757_EXP_2: 3-hydroxy-5-methylhex-4-enoyl-CoA:NAD+ oxidoreductase | 3-Hydroxy-5-methylhex-4-enoyl-CoA [cytoplasm] + NAD [cytoplasm] + 0.000532723 prot-A0A8B4BV79 [unknownCompartment3] -> 5-Methyl-3-oxo-4-hexenoyl-CoA [cytoplasm] + H+ [cytoplasm] + NADH [cytoplasm] | several | - | SAMN02745208_01977 | -
R0789_EXP_1: 3-methylcrotonyl-CoA:acetyl-CoA C-acyltransferase | 5-Methyl-3-oxo-4-hexenoyl-CoA [cytoplasm] + CoA [cytoplasm] + 0.765953 prot-A0A8B4BX50 [unknownCompartment3] -> 3-Methylcrotonyl-CoA [cytoplasm] + Acetyl-CoA [cytoplasm] | several | - | SAMN02745208_01581 | -
R0413: 3-Methylbutanoyl-CoA:(acceptor) 2,3-oxidoreductase | 3-Methylcrotonyl-CoA [cytoplasm] + FADH2 [cytoplasm] + 0.46115 prot-A0A8B4BSC7 [unknownCompartment3] -> FAD [cytoplasm] + Isovaleryl-CoA [cytoplasm] | several | - | SAMN02745208_00950 | -
R0788: 3-hydroxyisovaleryl-CoA hydro-lyase | 3-Methylcrotonyl-CoA [cytoplasm] + ATP [cytoplasm] + H2CO3 [cytoplasm] + 0.00242471 prot-A0A8B4BWZ9 [unknownCompartment3] -> 3-Methylglutaconyl-CoA [cytoplasm] + ADP [cytoplasm] + Phosphate [cytoplasm] | several | - | SAMN02745208_01529 | -
R0406_REV: (S)-3-Hydroxy-3-methylglutaryl-CoA hydro-lyase (reversible) | 3-Methylglutaconyl-CoA [cytoplasm] + H2O [cytoplasm] + 0.155287 prot_standard [unknownCompartment3] -> HMG-CoA [cytoplasm] | several | - | - | -
R0406: (S)-3-Hydroxy-3-methylglutaryl-CoA hydro-lyase | HMG-CoA [cytoplasm] + 0.155287 prot_standard [unknownCompartment3] -> 3-Methylglutaconyl-CoA [cytoplasm] + H2O [cytoplasm] | several | - | - | -
R0788_REV: 3-hydroxyisovaleryl-CoA hydro-lyase (reversible) | 3-Methylglutaconyl-CoA [cytoplasm] + ADP [cytoplasm] + Phosphate [cytoplasm] + 0.00242471 prot-A0A8B4BWZ9 [unknownCompartment3] -> 3-Methylcrotonyl-CoA [cytoplasm] + ATP [cytoplasm] + H2CO3 [cytoplasm] | several | - | SAMN02745208_01529 | -
R0789_REV_EXP_2: 3-methylcrotonyl-CoA:acetyl-CoA C-acyltransferase (reversible) | 3-Methylcrotonyl-CoA [cytoplasm] + Acetyl-CoA [cytoplasm] + 8.17619 prot-A0A8B4BYB3 [unknownCompartment3] -> 5-Methyl-3-oxo-4-hexenoyl-CoA [cytoplasm] + CoA [cytoplasm] | several | - | SAMN02745208_01978 | -
R0789_EXP_2: 3-methylcrotonyl-CoA:acetyl-CoA C-acyltransferase | 5-Methyl-3-oxo-4-hexenoyl-CoA [cytoplasm] + CoA [cytoplasm] + 0.773423 prot-A0A8B4BYB3 [unknownCompartment3] -> 3-Methylcrotonyl-CoA [cytoplasm] + Acetyl-CoA [cytoplasm] | several | - | SAMN02745208_01978 | -
R0142: Carbonic acid hydro-lyase | H2CO3 [cytoplasm] + 4.78829e-05 prot-A0A8B4BV40 [unknownCompartment3] -> CO2 [cytoplasm] + H2O [cytoplasm] | several | - | SAMN02745208_01925 | -
R0359_EXP_1: Carbon-dioxide:L-glutamine amido-ligase (ADP-forming, | 2 ATP [cytoplasm] + H2CO3 [cytoplasm] + H2O [cytoplasm] + L-Glutamine [cytoplasm] + 0.00406892 prot-A0A8B4BSM1 [unknownCompartment3] + 0.0122528 prot-A0A8B4BT99 [unknownCompartment3] -> 2 ADP [cytoplasm] + Carbamoylphosphate [cytoplasm] + L-Glutamate [cytoplasm] + Phosphate [cytoplasm] | several | - | SAMN02745208_00253 and SAMN02745208_00254 | -
R0408_REV: L-Isoleucine:2-oxoglutarate aminotransferase (reversible) | 3MOP [cytoplasm] + L-Glutamate [cytoplasm] + 0.0103217 prot-A0A8B4BUZ6 [unknownCompartment3] -> 2-Oxoglutarate [cytoplasm] + L-Isoleucine [cytoplasm] | several | - | SAMN02745208_02032 | -
R0400: L-Leucine:2-oxoglutarate aminotransferase | 2-Oxoglutarate [cytoplasm] + L-Leucine [cytoplasm] + 0.0123562 prot-A0A8B4BUZ6 [unknownCompartment3] -> 4MOP [cytoplasm] + L-Glutamate [cytoplasm] | several | - | SAMN02745208_02032 | -
R0439_REV: Acetyl-L,L-diaminopimelate aminotransferase (reversible) | L-2-Acetamido-6-oxopimelate [cytoplasm] + L-Glutamate [cytoplasm] + 0.0448114 prot-A0A8B4BRH5 [unknownCompartment3] -> 2-Oxoglutarate [cytoplasm] + N-acetyl-LL-2-6-diaminopimelate [cytoplasm] | several | - | SAMN02745208_00446 | -
R0408: L-Isoleucine:2-oxoglutarate aminotransferase | 2-Oxoglutarate [cytoplasm] + L-Isoleucine [cytoplasm] + 0.0103217 prot-A0A8B4BUZ6 [unknownCompartment3] -> 3MOP [cytoplasm] + L-Glutamate [cytoplasm] | several | - | SAMN02745208_02032 | -
R0407_REV: L-Isoleucine:NAD+ oxidoreductase(deaminating) (reversible) | 3MOP [cytoplasm] + H+ [cytoplasm] + NADH [cytoplasm] + NH3 [cytoplasm] + 0.03988 prot-A0A8B4BVY9 [unknownCompartment3] -> H2O [cytoplasm] + L-Isoleucine [cytoplasm] + NAD [cytoplasm] | several | - | SAMN02745208_01512 | -
R0407: L-Isoleucine:NAD+ oxidoreductase(deaminating) | H2O [cytoplasm] + L-Isoleucine [cytoplasm] + NAD [cytoplasm] + 0.03988 prot-A0A8B4BVY9 [unknownCompartment3] -> 3MOP [cytoplasm] + H+ [cytoplasm] + NADH [cytoplasm] + NH3 [cytoplasm] | several | - | SAMN02745208_01512 | -
R0442: ATP:L-glutamate 5-phosphotransferase | ATP [cytoplasm] + L-Glutamate [cytoplasm] + 4.84875 prot-A0A8B4BXX9 [unknownCompartment3] -> ADP [cytoplasm] + L-Glutamyl-5-phosphate [cytoplasm] | several | - | SAMN02745208_02260 | -
R0452: L-Glutamate-5-semialdehyde:NADP+ 5-oxidoreductase (phosphorylationg) | H+ [cytoplasm] + L-Glutamyl-5-phosphate [cytoplasm] + NADPH [cytoplasm] + 0.1645 prot-A0A8B4BWS1 [unknownCompartment3] -> L-Glutamate5-semialdehyde [cytoplasm] + NADP [cytoplasm] + Phosphate [cytoplasm] | several | - | SAMN02745208_02379 | -
R0443: L-Glutamate 5-semialdehyde:NAD+ oxidoreductase | H2O [cytoplasm] + L-Glutamate5-semialdehyde [cytoplasm] + NAD [cytoplasm] + 3.79997 prot-A0A8B4BPL1 [unknownCompartment3] -> H+ [cytoplasm] + L-Glutamate [cytoplasm] + NADH [cytoplasm] | several | - | SAMN02745208_00182 | -
R0444_REV: L-Ornithine:2-oxo-acid aminotransferase (reversible) | L-Glutamate5-semialdehyde [cytoplasm] + L-Glutamate [cytoplasm] + 2.86932 prot-A0A8B4BY58 [unknownCompartment3] -> 2-Oxoglutarate [cytoplasm] + Ornithine [cytoplasm] | several | - | SAMN02745208_02372 | -
R0439: Acetyl-L,L-diaminopimelate aminotransferase | 2-Oxoglutarate [cytoplasm] + N-acetyl-LL-2-6-diaminopimelate [cytoplasm] + 0.0665363 prot-A0A8B4BRH5 [unknownCompartment3] -> L-2-Acetamido-6-oxopimelate [cytoplasm] + L-Glutamate [cytoplasm] | several | - | SAMN02745208_00446 | -
R0446_REV: putrescine:2-oxoglutarate aminotransferase (reversible) | 4-Aminobutanal [cytoplasm] + L-Glutamate [cytoplasm] + 4.07387 prot-A0A8B4BPQ5 [unknownCompartment3] -> 2-Oxoglutarate [cytoplasm] + Putrescine [cytoplasm] | several | - | SAMN02745208_00255 | -
R0444: L-Ornithine:2-oxo-acid aminotransferase | 2-Oxoglutarate [cytoplasm] + Ornithine [cytoplasm] + 370.512 prot-A0A8B4BY58 [unknownCompartment3] -> L-Glutamate5-semialdehyde [cytoplasm] + L-Glutamate [cytoplasm] | several | - | SAMN02745208_02372 | -
R0453 | L-Glutamate5-semialdehyde [cytoplasm] + 0.155287 prot_standard [unknownCompartment3] -> 1-Pyrroline-5-carboxylate [cytoplasm] + H2O [cytoplasm] | several | - | - | -
R0360: L-1-Pyrroline-5-carboxylate:NAD+ oxidoreductase | 1-Pyrroline-5-carboxylate [cytoplasm] + 2 H2O [cytoplasm] + NAD [cytoplasm] + 0.6335 prot-A0A8B4BPL1 [unknownCompartment3] -> H+ [cytoplasm] + L-Glutamate [cytoplasm] + NADH [cytoplasm] | several | - | SAMN02745208_00182 | -
R0450_REV_EXP_1: 4-Hydroxy-L-glutamate:2-oxoglutarate aminotransferase (reversible) | 4-Hydroxy-2-oxoglutarate [cytoplasm] + L-Glutamate [cytoplasm] + 0.0179979 prot-A0A8B4BZL2 [unknownCompartment3] -> 2-Oxoglutarate [cytoplasm] + 4-Hydroxy-L-glutamate [cytoplasm] | several | - | SAMN02745208_02424 | -
R0446: putrescine:2-oxoglutarate aminotransferase | 2-Oxoglutarate [cytoplasm] + Putrescine [cytoplasm] + 7.05865 prot-A0A8B4BPQ5 [unknownCompartment3] -> 4-Aminobutanal [cytoplasm] + L-Glutamate [cytoplasm] | several | - | SAMN02745208_00255 | -
R0449: 4-aminobutanal:NAD+ 1-oxidoreductase | 4-Aminobutanal [cytoplasm] + H2O [cytoplasm] + NAD [cytoplasm] + 0.0608854 prot-A0A8B4BWS1 [unknownCompartment3] -> GABA [cytoplasm] + H+ [cytoplasm] + NADH [cytoplasm] | several | - | SAMN02745208_02379 | -
R0674: RXN-14209 | 4-Aminobutanal [cytoplasm] + H2O [cytoplasm] + NADP [cytoplasm] + 0.104009 prot-A0A8B4BTY1 [unknownCompartment3] -> GABA [cytoplasm] + H+ [cytoplasm] + NADPH [cytoplasm] | several | - | SAMN02745208_00509 | -
R0450_REV_EXP_2: 4-Hydroxy-L-glutamate:2-oxoglutarate aminotransferase (reversible) | 4-Hydroxy-2-oxoglutarate [cytoplasm] + L-Glutamate [cytoplasm] + 0.0178147 prot-A0A8B4BQM8 [unknownCompartment3] -> 2-Oxoglutarate [cytoplasm] + 4-Hydroxy-L-glutamate [cytoplasm] | several | - | SAMN02745208_00304 | -
R0450_EXP_1: 4-Hydroxy-L-glutamate:2-oxoglutarate aminotransferase | 2-Oxoglutarate [cytoplasm] + 4-Hydroxy-L-glutamate [cytoplasm] + 0.0374491 prot-A0A8B4BZL2 [unknownCompartment3] -> 4-Hydroxy-2-oxoglutarate [cytoplasm] + L-Glutamate [cytoplasm] | several | - | SAMN02745208_02424 | -
R0110: 4-Hydroxy-2-oxoglutarate glyoxylate-lyase | 4-Hydroxy-2-oxoglutarate [cytoplasm] + 0.292375 prot-A0A8B4BVD2 [unknownCompartment3] -> Glyoxylate [cytoplasm] + Pyruvate [cytoplasm] | several | - | SAMN02745208_02108 | -
R0110_REV: 4-Hydroxy-2-oxoglutarate glyoxylate-lyase (reversible) | Glyoxylate [cytoplasm] + Pyruvate [cytoplasm] + 0.0445841 prot-A0A8B4BVD2 [unknownCompartment3] -> 4-Hydroxy-2-oxoglutarate [cytoplasm] | several | - | SAMN02745208_02108 | -
R0122_REV: Glyoxylate reductase (NADP) (reversible) | Glyoxylate [cytoplasm] + H+ [cytoplasm] + NADPH [cytoplasm] + 1.31871e-05 prot-A0A8B4BSM4 [unknownCompartment3] -> Glycolate [cytoplasm] + NADP [cytoplasm] | several | - | SAMN02745208_00988 | -
R0112: (S)-2-Hydroxy-acid:oxygen 2-oxidoreductase | Glycolate [cytoplasm] + O2 [cytoplasm] + 0.442904 prot-A0A8B4BRW1 [unknownCompartment3] + 0.450792 prot-A0A8B4BUS8 [unknownCompartment3] -> Glyoxylate [cytoplasm] + H2O2 [cytoplasm] | several | - | SAMN02745208_00786 and SAMN02745208_00787 | -
R0119_REV: glycolaldehyde:NAD+ oxidoreductase (reversible) | Glycolate [cytoplasm] + H+ [cytoplasm] + NADH [cytoplasm] + 0.155287 prot_standard [unknownCompartment3] -> Glycolaldehyde [cytoplasm] + H2O [cytoplasm] + NAD [cytoplasm] | several | - | - | -
R0119: glycolaldehyde:NAD+ oxidoreductase | Glycolaldehyde [cytoplasm] + H2O [cytoplasm] + NAD [cytoplasm] + 0.155287 prot_standard [unknownCompartment3] -> Glycolate [cytoplasm] + H+ [cytoplasm] + NADH [cytoplasm] | several | - | - | -
R0122: Glyoxylate reductase (NADP) | Glycolate [cytoplasm] + NADP [cytoplasm] + 1.31871e-05 prot-A0A8B4BSM4 [unknownCompartment3] -> Glyoxylate [cytoplasm] + H+ [cytoplasm] + NADPH [cytoplasm] | several | - | SAMN02745208_00988 | -
R0396: pyruvate:pyruvate acetaldehydetransferase (decarboxylating); | 2 Pyruvate [cytoplasm] + 0.0873646 prot-A0A8B4BRA2 [unknownCompartment3] + 0.284481 prot-A0A8B4BTC7 [unknownCompartment3] + 0.282172 prot-A0A8B4BY59 [unknownCompartment3] -> (S)-2-Acetolactate [cytoplasm] + CO2 [cytoplasm] | several | - | SAMN02745208_00708 and SAMN02745208_02796 and SAMN02745208_00709 | -
R0138: 2-Acetolactate carboxy-lyase | (S)-2-Acetolactate [cytoplasm] + 0.116498 prot-A0A8B4BX26 [unknownCompartment3] -> Acetoin [cytoplasm] + CO2 [cytoplasm] | several | - | SAMN02745208_02795 | -
R0137_REV: (R,R)-Butane-2,3-diol:NAD+ oxidoreductase (reversible) | Acetoin [cytoplasm] + H+ [cytoplasm] + NADH [cytoplasm] + 0.0486801 prot-A0A8B4C0P0 [unknownCompartment3] -> 2-3-Butanediol [cytoplasm] + NAD [cytoplasm] | several | - | SAMN02745208_02821 | -
R0137: (R,R)-Butane-2,3-diol:NAD+ oxidoreductase | 2-3-Butanediol [cytoplasm] + NAD [cytoplasm] + 0.0470574 prot-A0A8B4C0P0 [unknownCompartment3] -> Acetoin [cytoplasm] + H+ [cytoplasm] + NADH [cytoplasm] | several | - | SAMN02745208_02821 | -
R0769_EXP_1: acetoin dehydrogenase | Acetoin [cytoplasm] + CoA [cytoplasm] + NAD [cytoplasm] + 0.231294 prot-A0A8B4BU27 [unknownCompartment3] -> Acetaldehyde [cytoplasm] + Acetyl-CoA [cytoplasm] + H+ [cytoplasm] + NADH [cytoplasm] | several | - | SAMN02745208_01570 | -
R0769_EXP_2: acetoin dehydrogenase | Acetoin [cytoplasm] + CoA [cytoplasm] + NAD [cytoplasm] + 0.727006 prot-A0A8B4BTI3 [unknownCompartment3] -> Acetaldehyde [cytoplasm] + Acetyl-CoA [cytoplasm] + H+ [cytoplasm] + NADH [cytoplasm] | several | - | SAMN02745208_01511 | -
R0421: (S)-2-Acetolactate methylmutase | (S)-2-Acetolactate [cytoplasm] + 7.48413 prot-A0A8B4BU23 [unknownCompartment3] -> 2-Oxo-3-hydroxyisovalerate [cytoplasm] | several | - | SAMN02745208_00707 | -
R0416_REV: (R)-2,3-Dihydroxy-3-methylbutanoate:NADP+ oxidoreductase (reversible) | 2-Oxo-3-hydroxyisovalerate [cytoplasm] + H+ [cytoplasm] + NADPH [cytoplasm] + 10.6916 prot-A0A8B4BU23 [unknownCompartment3] -> 2-3-Dihydroxy-isovalerate [cytoplasm] + NADP [cytoplasm] | several | - | SAMN02745208_00707 | -
R0416: (R)-2,3-Dihydroxy-3-methylbutanoate:NADP+ oxidoreductase | 2-3-Dihydroxy-isovalerate [cytoplasm] + NADP [cytoplasm] + 0.133816 prot-A0A8B4BU23 [unknownCompartment3] -> 2-Oxo-3-hydroxyisovalerate [cytoplasm] + H+ [cytoplasm] + NADPH [cytoplasm] | several | - | SAMN02745208_00707 | -
R0421_REV: (S)-2-Acetolactate methylmutase (reversible) | 2-Oxo-3-hydroxyisovalerate [cytoplasm] + 0.133816 prot-A0A8B4BU23 [unknownCompartment3] -> (S)-2-Acetolactate [cytoplasm] | several | - | SAMN02745208_00707 | -
R0549: 2,3-Dihydroxy-3-methylbutanoate:NADP+ oxidoreductase (isomerizing) | (S)-2-Acetolactate [cytoplasm] + H+ [cytoplasm] + NADPH [cytoplasm] + 7.48413 prot-A0A8B4BU23 [unknownCompartment3] -> 2-3-Dihydroxy-isovalerate [cytoplasm] + NADP [cytoplasm] | several | - | SAMN02745208_00707 | -
R0541: 2,3-Dihydroxy-3-methylbutanoate hydro-lyase | 2-3-Dihydroxy-isovalerate [cytoplasm] + 0.223014 prot-A0A8B4BS03 [unknownCompartment3] -> 3-Methyl-2-oxobutanoate [cytoplasm] + H2O [cytoplasm] | several | - | SAMN02745208_00711 | -
R0402_REV: L-Valine:NAD+ oxidoreductase(deaminating) (reversible) | 3-Methyl-2-oxobutanoate [cytoplasm] + H+ [cytoplasm] + NADH [cytoplasm] + NH3 [cytoplasm] + 0.03988 prot-A0A8B4BVY9 [unknownCompartment3] -> H2O [cytoplasm] + L-Valine [cytoplasm] + NAD [cytoplasm] | several | - | SAMN02745208_01512 | -
R0402: L-Valine:NAD+ oxidoreductase(deaminating) | H2O [cytoplasm] + L-Valine [cytoplasm] + NAD [cytoplasm] + 0.03988 prot-A0A8B4BVY9 [unknownCompartment3] -> 3-Methyl-2-oxobutanoate [cytoplasm] + H+ [cytoplasm] + NADH [cytoplasm] + NH3 [cytoplasm] | several | - | SAMN02745208_01512 | -
R0542_REV: L-Valine:2-oxoglutarate aminotransferase (reversible) | 3-Methyl-2-oxobutanoate [cytoplasm] + L-Glutamate [cytoplasm] + 0.0103217 prot-A0A8B4BUZ6 [unknownCompartment3] -> 2-Oxoglutarate [cytoplasm] + L-Valine [cytoplasm] | several | - | SAMN02745208_02032 | -
R0450_EXP_2: 4-Hydroxy-L-glutamate:2-oxoglutarate aminotransferase | 2-Oxoglutarate [cytoplasm] + 4-Hydroxy-L-glutamate [cytoplasm] + 0.0370678 prot-A0A8B4BQM8 [unknownCompartment3] -> 4-Hydroxy-2-oxoglutarate [cytoplasm] + L-Glutamate [cytoplasm] | several | - | SAMN02745208_00304 | -
R0460: 5-Amino-2-oxopentanoate:2-oxoglutarate aminotransferase | Imidazole-acetol-phosphate [cytoplasm] + L-Glutamate [cytoplasm] + 0.00368038 prot-A0A8B4BQI5 [unknownCompartment3] -> 2-Oxoglutarate [cytoplasm] + L-Histidinol-phosphate [cytoplasm] | several | - | SAMN02745208_00331 | -
R0460_REV: 5-Amino-2-oxopentanoate:2-oxoglutarate aminotransferase (reversible) | 2-Oxoglutarate [cytoplasm] + L-Histidinol-phosphate [cytoplasm] + 0.00368038 prot-A0A8B4BQI5 [unknownCompartment3] -> Imidazole-acetol-phosphate [cytoplasm] + L-Glutamate [cytoplasm] | several | - | SAMN02745208_00331 | -
R0468_REV_EXP_1: L-Phenylalanine:2-oxoglutarate aminotransferase (reversible) | L-Glutamate [cytoplasm] + Phenylpyruvate [cytoplasm] + 0.0179979 prot-A0A8B4BZL2 [unknownCompartment3] -> 2-Oxoglutarate [cytoplasm] + L-Phenylalanine [cytoplasm] | several | - | SAMN02745208_02424 | -
R0468_EXP_1: L-Phenylalanine:2-oxoglutarate aminotransferase | 2-Oxoglutarate [cytoplasm] + L-Phenylalanine [cytoplasm] + 0.0374491 prot-A0A8B4BZL2 [unknownCompartment3] -> L-Glutamate [cytoplasm] + Phenylpyruvate [cytoplasm] | several | - | SAMN02745208_02424 | -
R0468_REV_EXP_2: L-Phenylalanine:2-oxoglutarate aminotransferase (reversible) | L-Glutamate [cytoplasm] + Phenylpyruvate [cytoplasm] + 0.0178147 prot-A0A8B4BQM8 [unknownCompartment3] -> 2-Oxoglutarate [cytoplasm] + L-Phenylalanine [cytoplasm] | several | - | SAMN02745208_00304 | -
R0468_EXP_2: L-Phenylalanine:2-oxoglutarate aminotransferase | 2-Oxoglutarate [cytoplasm] + L-Phenylalanine [cytoplasm] + 0.0370678 prot-A0A8B4BQM8 [unknownCompartment3] -> L-Glutamate [cytoplasm] + Phenylpyruvate [cytoplasm] | several | - | SAMN02745208_00304 | -
R0468_REV_EXP_3: L-Phenylalanine:2-oxoglutarate aminotransferase (reversible) | L-Glutamate [cytoplasm] + Phenylpyruvate [cytoplasm] + 0.0170286 prot-A0A8B4BQI5 [unknownCompartment3] -> 2-Oxoglutarate [cytoplasm] + L-Phenylalanine [cytoplasm] | several | - | SAMN02745208_00331 | -
R0468_EXP_3: L-Phenylalanine:2-oxoglutarate aminotransferase | 2-Oxoglutarate [cytoplasm] + L-Phenylalanine [cytoplasm] + 0.0354322 prot-A0A8B4BQI5 [unknownCompartment3] -> L-Glutamate [cytoplasm] + Phenylpyruvate [cytoplasm] | several | - | SAMN02745208_00331 | -
R0469_REV_EXP_1: L-Tyrosine:2-oxoglutarate aminotransferase (reversible) | 4-Hydroxyphenylpyruvate [cytoplasm] + L-Glutamate [cytoplasm] + 0.0179979 prot-A0A8B4BZL2 [unknownCompartment3] -> 2-Oxoglutarate [cytoplasm] + L-Tyrosine [cytoplasm] | several | - | SAMN02745208_02424 | -
R0469_EXP_1: L-Tyrosine:2-oxoglutarate aminotransferase | 2-Oxoglutarate [cytoplasm] + L-Tyrosine [cytoplasm] + 0.00388987 prot-A0A8B4BZL2 [unknownCompartment3] -> 4-Hydroxyphenylpyruvate [cytoplasm] + L-Glutamate [cytoplasm] | several | - | SAMN02745208_02424 | -
R0469_REV_EXP_2: L-Tyrosine:2-oxoglutarate aminotransferase (reversible) | 4-Hydroxyphenylpyruvate [cytoplasm] + L-Glutamate [cytoplasm] + 0.0178147 prot-A0A8B4BQM8 [unknownCompartment3] -> 2-Oxoglutarate [cytoplasm] + L-Tyrosine [cytoplasm] | several | - | SAMN02745208_00304 | -
R0469_EXP_2: L-Tyrosine:2-oxoglutarate aminotransferase | 2-Oxoglutarate [cytoplasm] + L-Tyrosine [cytoplasm] + 0.00385027 prot-A0A8B4BQM8 [unknownCompartment3] -> 4-Hydroxyphenylpyruvate [cytoplasm] + L-Glutamate [cytoplasm] | several | - | SAMN02745208_00304 | -
R0469_REV_EXP_3: L-Tyrosine:2-oxoglutarate aminotransferase (reversible) | 4-Hydroxyphenylpyruvate [cytoplasm] + L-Glutamate [cytoplasm] + 0.0170286 prot-A0A8B4BQI5 [unknownCompartment3] -> 2-Oxoglutarate [cytoplasm] + L-Tyrosine [cytoplasm] | several | - | SAMN02745208_00331 | -
R0469_EXP_3: L-Tyrosine:2-oxoglutarate aminotransferase | 2-Oxoglutarate [cytoplasm] + L-Tyrosine [cytoplasm] + 0.00368038 prot-A0A8B4BQI5 [unknownCompartment3] -> 4-Hydroxyphenylpyruvate [cytoplasm] + L-Glutamate [cytoplasm] | several | - | SAMN02745208_00331 | -
R0489: D-Alanine:2-oxoglutarate aminotransferase | L-Glutamate [cytoplasm] + Pyruvate [cytoplasm] + 0.0259526 prot-A0A8B4BS58 [unknownCompartment3] -> 2-Oxoglutarate [cytoplasm] + L-Alanine [cytoplasm] | several | - | SAMN02745208_00226 | -
R0489_REV: D-Alanine:2-oxoglutarate aminotransferase (reversible) | 2-Oxoglutarate [cytoplasm] + L-Alanine [cytoplasm] + 0.033938 prot-A0A8B4BS58 [unknownCompartment3] -> L-Glutamate [cytoplasm] + Pyruvate [cytoplasm] | several | - | SAMN02745208_00226 | -
R0564: Tetrahydrofolate:L-glutamate gamma-ligase (ADP-forming) | ATP [cytoplasm] + L-Glutamate [cytoplasm] + Tetrahydrofolate [cytoplasm] + 6.85097 prot-A0A8B4BTX3 [unknownCompartment3] -> ADP [cytoplasm] + Phosphate [cytoplasm] + THF-L-glutamate [cytoplasm] | several | - | SAMN02745208_01615 | -
R0566: 7,8-dihydropteroate:L-glutamate ligase (ADP-forming) | ATP [cytoplasm] + Dihydropteroate [cytoplasm] + L-Glutamate [cytoplasm] + 6.85097 prot-A0A8B4BTX3 [unknownCompartment3] -> ADP [cytoplasm] + Dihydrofolate [cytoplasm] + Phosphate [cytoplasm] | several | - | SAMN02745208_01615 | -
R0563_REV: 5,6,7,8-Tetrahydrofolate:NADP+ oxidoreductase (reversible) | Dihydrofolate [cytoplasm] + H+ [cytoplasm] + NADPH [cytoplasm] + 0.0237143 prot-A0A8B4BRN4 [unknownCompartment3] -> NADP [cytoplasm] + Tetrahydrofolate [cytoplasm] | several | - | SAMN02745208_00024 | -
R0115: Formate:tetrahydrofolate ligase (ADP-forming) | ATP [cytoplasm] + Formate [cytoplasm] + Tetrahydrofolate [cytoplasm] + 2.75589 prot-A0A8B4BPB0 [unknownCompartment3] -> 10-Formyl-THF [cytoplasm] + ADP [cytoplasm] + Phosphate [cytoplasm] | several | - | SAMN02745208_00031 | -
R0117: glycine synthase | Glycine [cytoplasm] + NAD [cytoplasm] + Tetrahydrofolate [cytoplasm] + 0.663596 prot-A0A8B4BRE6 [unknownCompartment3] + 0.543022 prot-A0A8B4BSB3 [unknownCompartment3] + 0.717783 prot-A0A8B4BT04 [unknownCompartment3] + 0.659516 prot-A0A8B4BTI3 [unknownCompartment3] + 0.646225 prot-A0A8B4BTR5 [unknownCompartment3] + 0.650598 prot-A0A8B4BUD1 [unknownCompartment3] + 0.187467 prot-A0A8B4BX27 [unknownCompartment3] -> 5-10-Methylenetetrahydrofolate [cytoplasm] + CO2 [cytoplasm] + H+ [cytoplasm] + NADH [cytoplasm] + NH3 [cytoplasm] | several | - | SAMN02745208_01154 and SAMN02745208_01155 and SAMN02745208_01573 and SAMN02745208_01511 and SAMN02745208_00426 and SAMN02745208_01153 and SAMN02745208_01981 | -
R0503: 5,10-Methylenetetrahydrofolate:glycine hydroxymethyltransferase | 5-10-Methylenetetrahydrofolate [cytoplasm] + Glycine [cytoplasm] + H2O [cytoplasm] + 2.52617 prot-A0A8B4BX43 [unknownCompartment3] -> L-Serine [cytoplasm] + Tetrahydrofolate [cytoplasm] | several | - | SAMN02745208_02001 | -
R0369: L-serine ammonia-lyase | L-Serine [cytoplasm] + 0.0145745 prot-A0A8B4BUZ8 [unknownCompartment3] + 0.0112844 prot-A0A8B4BVF3 [unknownCompartment3] -> NH3 [cytoplasm] + Pyruvate [cytoplasm] | several | - | SAMN02745208_01884 and SAMN02745208_01885 | -
R0428: pyruvate:2-oxobutanoate acetaldehydetransferase (decarboxylating | 2-Oxobutyrate [cytoplasm] + Pyruvate [cytoplasm] + 0.0436823 prot-A0A8B4BRA2 [unknownCompartment3] + 0.142241 prot-A0A8B4BTC7 [unknownCompartment3] + 0.141086 prot-A0A8B4BY59 [unknownCompartment3] -> 2-Aceto-2-hydroxybutanoate [cytoplasm] + CO2 [cytoplasm] | several | - | SAMN02745208_00708 and SAMN02745208_02796 and SAMN02745208_00709 | -
R0419: (S)-2-Aceto-2-hydroxybutanoate:NADP+ oxidoreductase (isomerizing) | 2-Aceto-2-hydroxybutanoate [cytoplasm] + 24.0481 prot-A0A8B4BU23 [unknownCompartment3] -> (R)-3-Hydroxy-3-methyl-2-oxopentanoate [cytoplasm] | several | - | SAMN02745208_00707 | -
R0418_REV: (R)-2,3-Dihydroxy-3-methylpentanoate:NADP+ oxidoreductase (reversible) | (R)-3-Hydroxy-3-methyl-2-oxopentanoate [cytoplasm] + H+ [cytoplasm] + NADPH [cytoplasm] + 10.6916 prot-A0A8B4BU23 [unknownCompartment3] -> 2-3-Dihydroxy-3-methylvalerate [cytoplasm] + NADP [cytoplasm] | several | - | SAMN02745208_00707 | -
R0418: (R)-2,3-Dihydroxy-3-methylpentanoate:NADP+ oxidoreductase | 2-3-Dihydroxy-3-methylvalerate [cytoplasm] + NADP [cytoplasm] + 0.133816 prot-A0A8B4BU23 [unknownCompartment3] -> (R)-3-Hydroxy-3-methyl-2-oxopentanoate [cytoplasm] + H+ [cytoplasm] + NADPH [cytoplasm] | several | - | SAMN02745208_00707 | -
R0419_REV: (S)-2-Aceto-2-hydroxybutanoate:NADP+ oxidoreductase (isomerizing) (reversible) | (R)-3-Hydroxy-3-methyl-2-oxopentanoate [cytoplasm] + 26.1161 prot-A0A8B4BU23 [unknownCompartment3] -> 2-Aceto-2-hydroxybutanoate [cytoplasm] | several | - | SAMN02745208_00707 | -
R0420: (R)-2,3-Dihydroxy-3-methylpentanoate hydro-lyase | 2-3-Dihydroxy-3-methylvalerate [cytoplasm] + 0.223014 prot-A0A8B4BS03 [unknownCompartment3] -> 3MOP [cytoplasm] + H2O [cytoplasm] | several | - | SAMN02745208_00711 | -
R0441: L-aspartate-4-semialdehyde hydro-lyase [adding pyruvate and cyclizing | L-Aspartic-4-semialdehyde [cytoplasm] + Pyruvate [cytoplasm] + 0.018368 prot-A0A8B4BRS9 [unknownCompartment3] -> 4-Hydroxy-tetrahydrodipicolinate [cytoplasm] + H2O [cytoplasm] | several | - | SAMN02745208_00075 | -
R0437: 2,3,4,5-tetrahydrodipicolinate:NAD+ 4-oxidoreductase | 4-Hydroxy-tetrahydrodipicolinate [cytoplasm] + H+ [cytoplasm] + NADH [cytoplasm] + 0.385 prot-A0A8B4BQN9 [unknownCompartment3] -> H2O [cytoplasm] + NAD [cytoplasm] + tetrahydrodipicolinate [cytoplasm] | several | - | SAMN02745208_00315 | -
R0707: 4-hydroxy-tetrahydrodipicolinate reductase | 4-Hydroxy-tetrahydrodipicolinate [cytoplasm] + H+ [cytoplasm] + NADPH [cytoplasm] + 0.475588 prot-A0A8B4BQN9 [unknownCompartment3] -> H2O [cytoplasm] + NADP [cytoplasm] + tetrahydrodipicolinate [cytoplasm] | several | - | SAMN02745208_00315 | -
R0601: 1-Deoxy-D-xylulose-5-phosphate pyruvate-lyase (carboxylating) | Glyceraldehyde3-phosphate [cytoplasm] + Pyruvate [cytoplasm] + 0.723259 prot-A0A8B4BVZ5 [unknownCompartment3] -> 1-deoxy-D-xylulose5-phosphate [cytoplasm] + CO2 [cytoplasm] | several | - | SAMN02745208_01522 | -
R0603_REV: 1-Deoxy-D-xylulose-5-phosphate isomeroreductase (reversible) | 1-deoxy-D-xylulose5-phosphate [cytoplasm] + H+ [cytoplasm] + NADPH [cytoplasm] + 2.12035 prot-A0A8B4BQ78 [unknownCompartment3] -> 2-C-methyl-D-erythritol4-phosphate [cytoplasm] + NADP [cytoplasm] | several | - | SAMN02745208_00097 | -
R0599: CTP: 2-C-Methyl-D-erythritol 4-phosphate cytidylyltransferase | 2-C-methyl-D-erythritol4-phosphate [cytoplasm] + CTP [cytoplasm] + 0.12539 prot-A0A8B4BYL5 [unknownCompartment3] -> 4-cytidine5-diphospho-2-C-methyl-D-erythritol [cytoplasm] + PPi [cytoplasm] | several | - | SAMN02745208_02546 | -
R0599_REV: CTP: 2-C-Methyl-D-erythritol 4-phosphate cytidylyltransferase (reversible) | 4-cytidine5-diphospho-2-C-methyl-D-erythritol [cytoplasm] + PPi [cytoplasm] + 0.12539 prot-A0A8B4BYL5 [unknownCompartment3] -> 2-C-methyl-D-erythritol4-phosphate [cytoplasm] + CTP [cytoplasm] | several | - | SAMN02745208_02546 | -
R0603: 1-Deoxy-D-xylulose-5-phosphate isomeroreductase | 2-C-methyl-D-erythritol4-phosphate [cytoplasm] + NADP [cytoplasm] + 0.306893 prot-A0A8B4BQ78 [unknownCompartment3] -> 1-deoxy-D-xylulose5-phosphate [cytoplasm] + H+ [cytoplasm] + NADPH [cytoplasm] | several | - | SAMN02745208_00097 | -
R0290_REV: ATP:nucleoside-diphosphate phosphatransferase (reversible) | ADP [cytoplasm] + CTP [cytoplasm] + 0.0201516 prot-A0A8B4BQQ2 [unknownCompartment3] -> ATP [cytoplasm] + CDP [cytoplasm] | several | - | SAMN02745208_00336 | -
R0286_REV: ATP:CMP phosphotransferase (reversible) | ADP [cytoplasm] + CDP [cytoplasm] + 0.0655657 prot-A0A8B4BT32 [unknownCompartment3] -> ATP [cytoplasm] + CMP [cytoplasm] | several | - | SAMN02745208_00350 | -
R0290: ATP:nucleoside-diphosphate phosphatransferase | ATP [cytoplasm] + CDP [cytoplasm] + 0.0022133 prot-A0A8B4BQQ2 [unknownCompartment3] -> ADP [cytoplasm] + CTP [cytoplasm] | several | - | SAMN02745208_00336 | -
R0316: Ribonucleotide reductase: CTP | CTP [cytoplasm] + Thioredoxin [cytoplasm] + 649.528 prot-A0A8B4BXV7 [unknownCompartment3] -> H2O [cytoplasm] + Thioredoxin-disulfide [cytoplasm] + dCTP [cytoplasm] | several | - | SAMN02745208_02823 | -
R0314_EXP_1: TRDR | H+ [cytoplasm] + NADPH [cytoplasm] + Thioredoxin-disulfide [cytoplasm] + 0.285244 prot-A0A8B4BQD7 [unknownCompartment3] -> NADP [cytoplasm] + Thioredoxin [cytoplasm] | several | - | SAMN02745208_00562 | -
R0146_EXP_1: adenosine 3,5-bisphosphate,sulfite:oxidized-thioredoxin oxidoreductase | 3-phosphoadenylylsulfate [cytoplasm] + Thioredoxin [cytoplasm] + 2.44143 prot-A0A0B5X5D8 [unknownCompartment3] -> H+ [cytoplasm] + PAP [cytoplasm] + Sulfite [cytoplasm] + Thioredoxin-disulfide [cytoplasm] | several | - | SAMN02745208_03044 | -
R0793: adenosine-3',5'-bisphosphate 3'-phosphohydrolase | H2O [cytoplasm] + PAP [cytoplasm] + 0.57279 prot-A0A8B4BVN6 [unknownCompartment3] -> AMP [cytoplasm] + Phosphate [cytoplasm] | several | - | SAMN02745208_02264 | -
R0754: (2R)-phospho-3-sulfolactate synthase | H+ [cytoplasm] + Phosphoenolpyruvate [cytoplasm] + Sulfite [cytoplasm] + 0.381598 prot-A0A8B4BU14 [unknownCompartment3] -> (2R)-O-Phospho-3-sulfolactate [cytoplasm] | several | - | SAMN02745208_01559 | -
R0314_EXP_2: TRDR | H+ [cytoplasm] + NADPH [cytoplasm] + Thioredoxin-disulfide [cytoplasm] + 0.284501 prot-A0A8B4BUB0 [unknownCompartment3] -> NADP [cytoplasm] + Thioredoxin [cytoplasm] | several | - | SAMN02745208_00620 | -
R0146_EXP_2: adenosine 3,5-bisphosphate,sulfite:oxidized-thioredoxin oxidoreductase | 3-phosphoadenylylsulfate [cytoplasm] + Thioredoxin [cytoplasm] + 2.19849 prot-A0A8B4BW18 [unknownCompartment3] -> H+ [cytoplasm] + PAP [cytoplasm] + Sulfite [cytoplasm] + Thioredoxin-disulfide [cytoplasm] | several | - | SAMN02745208_01860 | -
R0314_EXP_3: TRDR | H+ [cytoplasm] + NADPH [cytoplasm] + Thioredoxin-disulfide [cytoplasm] + 0.30694 prot-A0A8B4BR71 [unknownCompartment3] -> NADP [cytoplasm] + Thioredoxin [cytoplasm] | several | - | SAMN02745208_00355 | -
R0261_EXP_1: Ribonucleotide reductase: ADP | ADP [cytoplasm] + Thioredoxin [cytoplasm] + 2.07862 prot-A0A8B4BSW8 [unknownCompartment3] -> H2O [cytoplasm] + Thioredoxin-disulfide [cytoplasm] + dADP [cytoplasm] | several | - | SAMN02745208_01158 | -
R0314_EXP_4: TRDR | H+ [cytoplasm] + NADPH [cytoplasm] + Thioredoxin-disulfide [cytoplasm] + 0.162262 prot-A0A8B4BYQ3 [unknownCompartment3] -> NADP [cytoplasm] + Thioredoxin [cytoplasm] | several | - | SAMN02745208_03065 | -
R0261_EXP_2: Ribonucleotide reductase: ADP | ADP [cytoplasm] + Thioredoxin [cytoplasm] + 1.83917 prot-A0A8B4BSZ0 [unknownCompartment3] -> H2O [cytoplasm] + Thioredoxin-disulfide [cytoplasm] + dADP [cytoplasm] | several | - | SAMN02745208_00969 | -
R0250: ATP:nucleoside-diphosphate phosphatransferase | ATP [cytoplasm] + dADP [cytoplasm] + 0.0022133 prot-A0A8B4BQQ2 [unknownCompartment3] -> ADP [cytoplasm] + dATP [cytoplasm] | several | - | SAMN02745208_00336 | -
R0250_REV: ATP:nucleoside-diphosphate phosphatransferase (reversible) | ADP [cytoplasm] + dATP [cytoplasm] + 0.0022133 prot-A0A8B4BQQ2 [unknownCompartment3] -> ATP [cytoplasm] + dADP [cytoplasm] | several | - | SAMN02745208_00336 | -
R0253_REV: ATP:AMP phosphotransferase (reversible) | ADP [cytoplasm] + dADP [cytoplasm] + 0.00853413 prot-A0A8B4BUX5 [unknownCompartment3] -> ATP [cytoplasm] + dAMP [cytoplasm] | several | - | SAMN02745208_01696 | -
R0253: ATP:AMP phosphotransferase | ATP [cytoplasm] + dAMP [cytoplasm] + 0.00759775 prot-A0A8B4BUX5 [unknownCompartment3] -> ADP [cytoplasm] + dADP [cytoplasm] | several | - | SAMN02745208_01696 | -
R0301: dATP:cytidine 5-phosphotransferase | Cytidine [cytoplasm] + dATP [cytoplasm] + 2.12856 prot-A0A8B4BUA5 [unknownCompartment3] -> CMP [cytoplasm] + dADP [cytoplasm] | several | - | SAMN02745208_00810 | -
R0302: dATP:uridine 5-phosphotransferase | Uridine [cytoplasm] + dATP [cytoplasm] + 2.12856 prot-A0A8B4BUA5 [unknownCompartment3] -> UMP [cytoplasm] + dADP [cytoplasm] | several | - | SAMN02745208_00810 | -
R0261_EXP_3: Ribonucleotide reductase: ADP | ADP [cytoplasm] + Thioredoxin [cytoplasm] + 0.861434 prot-A0A8B4BSK6 [unknownCompartment3] -> H2O [cytoplasm] + Thioredoxin-disulfide [cytoplasm] + dADP [cytoplasm] | several | - | SAMN02745208_00967 | -
R0262_EXP_1: Ribonucleotide reductase: GDP | GDP [cytoplasm] + Thioredoxin [cytoplasm] + 2.07862 prot-A0A8B4BSW8 [unknownCompartment3] -> H2O [cytoplasm] + Thioredoxin-disulfide [cytoplasm] + dGDP [cytoplasm] | several | - | SAMN02745208_01158 | -
R0257_REV: pyruvate kinase (reversible) | ATP [cytoplasm] + dGDP [cytoplasm] + 0.0022133 prot-A0A8B4BQQ2 [unknownCompartment3] -> ADP [cytoplasm] + dGTP [cytoplasm] | several | - | SAMN02745208_00336 | -
R0256: dGTP triphosphohydrolase | H2O [cytoplasm] + dGTP [cytoplasm] + 0.00360292 prot-A0A8B4BVA2 [unknownCompartment3] -> Deoxyguanosine [cytoplasm] + Triphosphate [cytoplasm] | several | - | SAMN02745208_01832 | -
R0256_REV: dGTP triphosphohydrolase (reversible) | Deoxyguanosine [cytoplasm] + Triphosphate [cytoplasm] + 0.00360292 prot-A0A8B4BVA2 [unknownCompartment3] -> H2O [cytoplasm] + dGTP [cytoplasm] | several | - | SAMN02745208_01832 | -
R0257: pyruvate kinase | ADP [cytoplasm] + dGTP [cytoplasm] + 0.0022133 prot-A0A8B4BQQ2 [unknownCompartment3] -> ATP [cytoplasm] + dGDP [cytoplasm] | several | - | SAMN02745208_00336 | -
R0264_REV: ATP:(d)GMP phosphotransferase (reversible) | ADP [cytoplasm] + dGDP [cytoplasm] + 19.155 prot-A0A8B4BVN9 [unknownCompartment3] -> ATP [cytoplasm] + dGMP [cytoplasm] | several | - | SAMN02745208_02225 | -
R0264: ATP:(d)GMP phosphotransferase | ATP [cytoplasm] + dGMP [cytoplasm] + 0.0127963 prot-A0A8B4BVN9 [unknownCompartment3] -> ADP [cytoplasm] + dGDP [cytoplasm] | several | - | SAMN02745208_02225 | -
R0312: dGTP:uridine 5-phosphotransferase | Uridine [cytoplasm] + dGTP [cytoplasm] + 2.12856 prot-A0A8B4BUA5 [unknownCompartment3] -> UMP [cytoplasm] + dGDP [cytoplasm] | several | - | SAMN02745208_00810 | -
R0319: dGTP:cytidine 5-phosphotransferase | Cytidine [cytoplasm] + dGTP [cytoplasm] + 2.12856 prot-A0A8B4BUA5 [unknownCompartment3] -> CMP [cytoplasm] + dGDP [cytoplasm] | several | - | SAMN02745208_00810 | -
R0259: ATP:deoxyguanosine 5-phosphotransferase | ATP [cytoplasm] + Deoxyguanosine [cytoplasm] + 2.3087 prot-A0A8B4BYI4 [unknownCompartment3] -> ADP [cytoplasm] + dGMP [cytoplasm] | several | - | SAMN02745208_02510 | -
R0260: Deoxyguanosine:orthophosphate ribosyltransferase | Deoxyguanosine [cytoplasm] + Phosphate [cytoplasm] + 0.062187 prot-A0A8B4BTH8 [unknownCompartment3] -> Guanine [cytoplasm] + deoxyribose-1-phosphate [cytoplasm] | several | - | SAMN02745208_01178 | -